Glutathione metabolism - Escherichia coli SMS-3-5 (environmental)
KEGG pathway ecm00480
Organism: Escherichia coli SMS-3-5 (environmental) (Prokaryotes > Bacteria > Enterobacteria > Escherichia)
Genes are placed on KEGG's reference pathway by orthology. The organism may not use every step.
Class: Metabolism > Metabolism of other amino acids

[Glutathione biosynthesis, glutamate => glutathione (module M00118, complete in this genome)]
(1) L-Glutamate => gamma-L-Glutamyl-L-cysteine. ATP + L-Glutamate + L-Cysteine <=> ADP + Orthophosphate + gamma-L-Glutamyl-L-cysteine (R00894, EC 6.3.2.2). Catalysed by glutamate---cysteine ligase: gshA (EcSMS35_2810); glutamate---cysteine ligase / carboxylate-amine ligase: EcSMS35_0599.
(2) gamma-L-Glutamyl-L-cysteine => Glutathione. ATP + gamma-L-Glutamyl-L-cysteine + Glycine <=> ADP + Orthophosphate + Glutathione (R00497, EC 6.3.2.3). Catalysed by glutathione synthase: gshB (EcSMS35_3089).

[Further reactions]
- 5-Oxoproline => L-Glutamate. ATP + 5-Oxoproline + 2 H2O <=> ADP + Orthophosphate + L-Glutamate (R00251, EC 3.5.2.9). Catalysed by 5-oxoprolinase (ATP-hydrolysing) subunit A: EcSMS35_0728; 5-oxoprolinase (ATP-hydrolysing) subunit B: EcSMS35_0726; 5-oxoprolinase (ATP-hydrolysing) subunit C: EcSMS35_0727.
- NADPH + Glutathione disulfide => NADP+ + Glutathione. 2 Glutathione + NADP+ <=> Glutathione disulfide + NADPH + H+ (R00115, EC 1.8.1.7). Catalysed by glutathione reductase (NADPH): gor (EcSMS35_3789).
- Glutathione => Glutathione disulfide. Hydrogen peroxide + 2 Glutathione <=> Glutathione disulfide + 2 H2O (R00274, EC 1.11.1.9). Catalysed by glutathione peroxidase: btuE (EcSMS35_1480).
- Glutathione => Cys-Gly + L-Glutamate. Glutathione + H2O <=> Cys-Gly + L-Glutamate (R00494, EC 3.4.19.13). Catalysed by gamma-glutamyltranspeptidase / glutathione hydrolase: ggt (EcSMS35_3726).
- Cys-Gly => Glycine + L-Cysteine. Cys-Gly + H2O <=> L-Cysteine + Glycine (R00899, EC 3.4.11.1, 3.4.11.2, 3.4.11.23, 3.4.13.-). Catalysed by leucyl aminopeptidase: pepA (EcSMS35_4740); aminopeptidase N: pepN (EcSMS35_2187); dipeptidase D: pepD (EcSMS35_0291); PepB aminopeptidase: pepB (EcSMS35_2675).
- Glutathione + L-Amino acid => (5-L-Glutamyl)-L-amino acid + Cys-Gly. Glutathione + L-Amino acid <=> Cys-Gly + (5-L-Glutamyl)-L-amino acid (R01262, EC 2.3.2.2). Catalysed by gamma-glutamyltranspeptidase / glutathione hydrolase: ggt.
- Spermidine + Glutathione => Glutathionylspermidine. ATP + Glutathione + Spermidine <=> ADP + Orthophosphate + Glutathionylspermidine (R01917, EC 6.3.1.8). Catalysed by glutathionylspermidine amidase/synthetase: gsp (EcSMS35_3274).
- Glutathionylspermidine => Spermidine + Glutathione. Glutathionylspermidine + H2O <=> Glutathione + Spermidine (R01918, EC 3.5.1.78). Catalysed by glutathionylspermidine amidase/synthetase: gsp.
- RX + Glutathione => R-S-Glutathione. RX + Glutathione <=> Halide + R-S-Glutathione (R03522, EC 2.5.1.18). Catalysed by glutathione S-transferase: gst (EcSMS35_1564), EcSMS35_0864, EcSMS35_2457.
- R-S-Glutathione => R-S-Cysteinylglycine + L-Glutamate. R-S-Glutathione + H2O <=> R-S-Cysteinylglycine + L-Glutamate (R03916, EC 2.3.2.2). Catalysed by gamma-glutamyltranspeptidase / glutathione hydrolase: ggt.
- R-S-Cysteinylglycine => S-Substituted L-cysteine + Glycine. R-S-Cysteinylglycine + H2O <=> S-Substituted L-cysteine + Glycine (R04951, EC 3.4.11.1, 3.4.11.2, 3.4.11.23, 3.4.13.-). Catalysed by leucyl aminopeptidase: pepA; aminopeptidase N: pepN; dipeptidase D: pepD; PepB aminopeptidase: pepB.
- Glutathione <=> Cys-Gly + 5-Oxoproline (R11861, EC 4.3.2.7). Catalysed by glutathione-specific gamma-glutamylcyclotransferase: EcSMS35_1922.
- NADP+ => NADPH. Isocitrate + NADP+ <=> 2-Oxoglutarate + CO2 + NADPH + H+ (R00267, EC 1.1.1.42). Catalysed by isocitrate dehydrogenase: icd (EcSMS35_1989).
- NADP+ => NADPH. 6-Phospho-D-gluconate + NADP+ <=> D-Ribulose 5-phosphate + CO2 + NADPH + H+ (R01528, EC 1.1.1.44). Catalysed by 6-phosphogluconate dehydrogenase: gnd (EcSMS35_1031).
- NADP+ => NADPH. beta-D-Glucose 6-phosphate + NADP+ <=> D-Glucono-1,5-lactone 6-phosphate + NADPH + H+ (R02736, EC 1.1.1.363, 1.1.1.49). Catalysed by glucose-6-phosphate 1-dehydrogenase: zwf (EcSMS35_1335).
- L-Ornithine => Putrescine. L-Ornithine <=> Putrescine + CO2 (R00670, EC 4.1.1.17). Catalysed by ornithine decarboxylase: speC (EcSMS35_3109), speF (EcSMS35_0715).
- Putrescine => Spermidine. S-Adenosylmethioninamine + Putrescine <=> 5'-Methylthioadenosine + Spermidine (R01920, EC 2.5.1.16). Catalysed by spermidine synthase: speE (EcSMS35_0131).
- Cadaverine => Aminopropylcadaverine. S-Adenosylmethioninamine + Cadaverine <=> 5'-Methylthioadenosine + Aminopropylcadaverine (R08359, EC 2.5.1.16). Catalysed by spermidine synthase: speE.

[Modules complete in this genome]
- Glutathione biosynthesis, glutamate => glutathione (M00118)
